One subsystem of EMBL GEMs Pantoea agglomerans C410P1, a genome-scale metabolic model of Pantoea agglomerans C410P1: 281 reactions and 230 genes (part 1 of 2).
The model file names no subsystems; reactions are grouped by the subsystem or pathway that their identifiers have in BiGG, VMH, KEGG or MetaCyc, so a group may be only a fragment of its pathway.

- 1,2-Diacyl-sn-glycerol (dihexadec-9-enoyl, n-C16:1) [periplasm] => 1,2-Diacyl-sn-glycerol (dihexadec-9-enoyl, n-C16:1) [cytosol]. 1,2 diacylglycerol transport via flipping (periplasm to cytoplasm, n-C16:1), no gene assigned.
- 1,2-Diacyl-sn-glycerol (dioctadec-11-enoyl, n-C18:1) [periplasm] => 1,2-Diacyl-sn-glycerol (dioctadec-11-enoyl, n-C18:1) [cytosol]. 1,2 diacylglycerol transport via flipping (periplasm to cytoplasm, n-C18:1), no gene assigned.
- (R)-Propane-1,2-diol [periplasm] <=> (R)-Propane-1,2-diol [cytosol]. (R)-Propane-1,2-diol facilitated transport (periplasm), no gene assigned.
- (S)-Propane-1,2-diol [periplasm] <=> (S)-Propane-1,2-diol [cytosol]. (S)-Propane-1,2-diol facilitated transport (periplasm), no gene assigned.
- ATP [cytosol] + H2O [cytosol] + 1,4-alpha-D-glucan [periplasm] => 1,4-alpha-D-glucan [cytosol] + ADP [cytosol] + H+ [cytosol] + Phosphate [cytosol]. 1,4-alpha-D-glucan transport via ABC system (periplasm), encoded by malG and WP_031594250.1 and WP_069026675.1 and WP_080707945.1.
- 2-dodecanoyl-sn-glycerol 3-phosphate [periplasm] => 2-dodecanoyl-sn-glycerol 3-phosphate [cytosol]. 2-Acyl-sn-glycero-3-phosphatidate (n-C12:0) transporter via facilitated diffusion (periplasm), encoded by WP_010251689.1.
- 2-tetradecanoyl-sn-glycerol 3-phosphate [periplasm] => 2-tetradecanoyl-sn-glycerol 3-phosphate [cytosol]. 2-Acyl-sn-glycero-3-phosphatidate (n-C14:0) transporter via facilitated diffusion (periplasm), encoded by WP_010251689.1.
- 2-tetradec-7-enoyl-sn-glycerol 3-phosphate [periplasm] => 2-tetradec-7-enoyl-sn-glycerol 3-phosphate [cytosol]. 2-Acyl-sn-glycero-3-phosphatidate (n-C14:1) transporter via facilitated diffusion (periplasm), encoded by WP_010251689.1.
- 2-hexadecanoyl-sn-glycerol 3-phosphate [periplasm] => 2-hexadecanoyl-sn-glycerol 3-phosphate [cytosol]. 2-Acyl-sn-glycero-3-phosphatidate (n-C16:0) transporter via facilitated diffusion (periplasm), encoded by WP_010251689.1.
- 2-hexadec-9-enoyl-sn-glycerol 3-phosphate [periplasm] => 2-hexadec-9-enoyl-sn-glycerol 3-phosphate [cytosol]. 2-Acyl-sn-glycero-3-phosphatidate (n-C16:1) transporter via facilitated diffusion (periplasm), encoded by WP_010251689.1.
- 2-octadecanoyl-sn-glycerol 3-phosphate [periplasm] => 2-octadecanoyl-sn-glycerol 3-phosphate [cytosol]. 2-Acyl-sn-glycero-3-phosphatidate (n-C18:0) transporter via facilitated diffusion (periplasm), encoded by WP_010251689.1.
- 2-octadec-11-enoyl-sn-glycerol 3-phosphate [periplasm] => 2-octadec-11-enoyl-sn-glycerol 3-phosphate [cytosol]. 2-Acyl-sn-glycero-3-phosphatidate (n-C18:1) transporter via facilitated diffusion (periplasm), encoded by WP_010251689.1.
- 2-Acyl-sn-glycero-3-phosphoethanolamine (n-C12:0) [periplasm] => 2-Acyl-sn-glycero-3-phosphoethanolamine (n-C12:0) [cytosol]. 2-Acyl-sn-glycero-3-phosphoethanolamine (n-C12:0) transporter via facilitated diffusion (periplasm), encoded by WP_010251689.1.
- 2-Acyl-sn-glycero-3-phosphoethanolamine (n-C14:0) [periplasm] => 2-Acyl-sn-glycero-3-phosphoethanolamine (n-C14:0) [cytosol]. 2-Acyl-sn-glycero-3-phosphoethanolamine (n-C14:0) transporter via facilitated diffusion (periplasm), encoded by WP_010251689.1.
- 2-Acyl-sn-glycero-3-phosphoethanolamine (n-C14:1) [periplasm] => 2-Acyl-sn-glycero-3-phosphoethanolamine (n-C14:1) [cytosol]. 2-Acyl-sn-glycero-3-phosphoethanolamine (n-C14:1) transporter via facilitated diffusion (periplasm), encoded by WP_010251689.1.
- 2-Acyl-sn-glycero-3-phosphoethanolamine (n-C16:0) [periplasm] => 2-Acyl-sn-glycero-3-phosphoethanolamine (n-C16:0) [cytosol]. 2-Acyl-sn-glycero-3-phosphoethanolamine (n-C16:0) transporter via facilitated diffusion (periplasm), encoded by WP_010251689.1.
- 2-Acyl-sn-glycero-3-phosphoethanolamine (n-C16:1) [periplasm] => 2-Acyl-sn-glycero-3-phosphoethanolamine (n-C16:1) [cytosol]. 2-Acyl-sn-glycero-3-phosphoethanolamine (n-C16:1) transporter via facilitated diffusion (periplasm), encoded by WP_010251689.1.
- 2-Acyl-sn-glycero-3-phosphoethanolamine (n-C18:0) [periplasm] => 2-Acyl-sn-glycero-3-phosphoethanolamine (n-C18:0) [cytosol]. 2-Acyl-sn-glycero-3-phosphoethanolamine (n-C18:0) transporter via facilitated diffusion (periplasm), encoded by WP_010251689.1.
- 2-Acyl-sn-glycero-3-phosphoethanolamine (n-C18:1) [periplasm] => 2-Acyl-sn-glycero-3-phosphoethanolamine (n-C18:1) [cytosol]. 2-Acyl-sn-glycero-3-phosphoethanolamine (n-C18:1) transporter via facilitated diffusion (periplasm), encoded by WP_010251689.1.
- 2-Acyl-sn-glycero-3-phosphoglycerol (n-C12:0) [periplasm] => 2-Acyl-sn-glycero-3-phosphoglycerol (n-C12:0) [cytosol]. 2-Acyl-sn-glycero-3-phosphoglycerol (n-C12:0) transporter via facilitated diffusion (periplasm), encoded by WP_010251689.1.
- 2-Acyl-sn-glycero-3-phosphoglycerol (n-C14:0) [periplasm] => 2-Acyl-sn-glycero-3-phosphoglycerol (n-C14:0) [cytosol]. 2-Acyl-sn-glycero-3-phosphoglycerol (n-C14:0) transporter via facilitated diffusion (periplasm), encoded by WP_010251689.1.
- 2-Acyl-sn-glycero-3-phosphoglycerol (n-C14:1) [periplasm] => 2-Acyl-sn-glycero-3-phosphoglycerol (n-C14:1) [cytosol]. 2-Acyl-sn-glycero-3-phosphoglycerol (n-C14:1) transporter via facilitated diffusion (periplasm), encoded by WP_010251689.1.
- 2-Acyl-sn-glycero-3-phosphoglycerol (n-C16:0) [periplasm] => 2-Acyl-sn-glycero-3-phosphoglycerol (n-C16:0) [cytosol]. 2-Acyl-sn-glycero-3-phosphoglycerol (n-C16:0) transporter via facilitated diffusion (periplasm), encoded by WP_010251689.1.
- 2-Acyl-sn-glycero-3-phosphoglycerol (n-C16:1) [periplasm] => 2-Acyl-sn-glycero-3-phosphoglycerol (n-C16:1) [cytosol]. 2-Acyl-sn-glycero-3-phosphoglycerol (n-C16:1) transporter via facilitated diffusion (periplasm), encoded by WP_010251689.1.
- 2-Acyl-sn-glycero-3-phosphoglycerol (n-C18:0) [periplasm] => 2-Acyl-sn-glycero-3-phosphoglycerol (n-C18:0) [cytosol]. 2-Acyl-sn-glycero-3-phosphoglycerol (n-C18:0) transporter via facilitated diffusion (periplasm), encoded by WP_010251689.1.
- 2-Acyl-sn-glycero-3-phosphoglycerol (n-C18:1) [periplasm] => 2-Acyl-sn-glycero-3-phosphoglycerol (n-C18:1) [cytosol]. 2-Acyl-sn-glycero-3-phosphoglycerol (n-C18:1) transporter via facilitated diffusion (periplasm), encoded by WP_010251689.1.
- H+ [periplasm] + 2-Dehydro-D-gluconate [periplasm] => H+ [cytosol] + 2-Dehydro-D-gluconate [cytosol]. 2DHGLCNkt tpp, encoded by WP_010258909.1.
- 3-Hydroxypropanoate [cytosol] + H+ [cytosol] => 3-Hydroxypropanoate [periplasm] + H+ [periplasm]. 3-hydroxypropionate transport via proton symport (periplasm), no gene assigned.
- H+ [periplasm] + 4-Hydroxyphenylacetate [periplasm] => H+ [cytosol] + 4-Hydroxyphenylacetate [cytosol]. 4 hydroxyphenylacetate transport in via proton symport periplasm, encoded by WP_022624404.1 or WP_022625714.1 or WP_033768614.1 or WP_069026796.1 or WP_069026877.1.
- 5-Dehydro-D-gluconate [periplasm] + H+ [periplasm] <=> 5-Dehydro-D-gluconate [cytosol] + H+ [cytosol]. 5-Dehydro-D-gluconate transport via proton symport, reversible (periplasm), no gene assigned.
- 5-Methylthio-D-ribose [cytosol] + H+ [cytosol] => 5-Methylthio-D-ribose [periplasm] + H+ [periplasm]. 5-Methylthio-D-ribose transport via proton symport (periplasm), no gene assigned.
- 4-Aminobutanoate [periplasm] + H+ [periplasm] => 4-Aminobutanoate [cytosol] + H+ [cytosol]. 4-aminobutyrate transport in via proton symport (periplasm), encoded by WP_069026833.1.
- Acetoacetate [periplasm] + H+ [periplasm] <=> Acetoacetate [cytosol] + H+ [cytosol]. Acetoacetate transport via proton symport  (periplasm), no gene assigned.
- Acetaldehyde [periplasm] <=> Acetaldehyde [cytosol]. Acetaldehyde reversible transport (periplasm), spontaneous (no gene).
- Phosphoenolpyruvate [cytosol] + N-Acetyl-D-glucosamine [periplasm] => N-Acetyl-D-glucosamine 6-phosphate [cytosol] + Pyruvate [cytosol]. N-Acetyl-D-glucosamine transport via PEP:Pyr PTS  (periplasm), encoded by (ptsH and nagE) or (ptsH and crr and ptsG) or (WP_003848857.1 and ptsH and crr and ptsG).
- Phosphoenolpyruvate [cytosol] + N-Acetyl-D-mannosamine [periplasm] => N-Acetyl-D-mannosamine 6-phosphate [cytosol] + Pyruvate [cytosol]. N-acetyl-D-mannosamine transport via PTS  (periplasm), encoded by (ptsH and WP_010670765.1 and WP_031591381.1 and WP_039391002.1) or (WP_003848857.1 and ptsH and WP_010670765.1 and WP_031591381.1 and WP_039391002.1).
- Phosphoenolpyruvate [cytosol] + N-Acetylmuramate [periplasm] => N-acetylmuramate 6-phosphate [cytosol] + Pyruvate [cytosol]. N-acetylmuramate transport via PEP:Pyr PTS (periplasm), encoded by WP_003848857.1 and ptsH and crr and WP_069025644.1.
- N-Acetylneuraminate [periplasm] + H+ [periplasm] => N-Acetylneuraminate [cytosol] + H+ [cytosol]. N-acetylneuraminate proton symport (periplasm), encoded by I6L77_RS02620.
- O-Acetyl-L-serine [cytosol] => O-Acetyl-L-serine [periplasm]. O-Acetyl-L-serine export via facilitated transport, encoded by WP_010253059.1 or WP_069025561.1 or WP_069026537.1.
- Acetate [periplasm] + Sodium [periplasm] <=> Acetate [cytosol] + Sodium [cytosol]. Na+/Acetate symport (periplasm), encoded by I6L77_RS01230.
- Adenine [periplasm] + H+ [periplasm] <=> Adenine [cytosol] + H+ [cytosol]. Adenine transport via proton symport (reversible) (periplasm), encoded by I6L77_RS02400 or WP_010672052.1 or WP_069025536.1.
- Adenosine [periplasm] + H+ [periplasm] <=> Adenosine [cytosol] + H+ [cytosol]. Adenosine transport in via proton symport (periplasm), encoded by I6L77_RS07870.
- 2-Oxoglutarate [periplasm] + H+ [periplasm] <=> 2-Oxoglutarate [cytosol] + H+ [cytosol]. 2-oxoglutarate reversible transport via symport (periplasm), encoded by WP_031594658.1 or WP_039386697.1.
- ATP [cytosol] + H2O [cytosol] + L-Alanine [periplasm] => ADP [cytosol] + L-Alanine [cytosol] + H+ [cytosol] + Phosphate [cytosol]. L-alanine transport via ABC system (periplasm), encoded by livH and WP_010253302.1 and I6L77_RS03965 and WP_022624013.1 and WP_031592701.1.
- ATP [cytosol] + H2O [cytosol] + D-Alanyl-D-alanine [periplasm] => ADP [cytosol] + D-Alanyl-D-alanine [cytosol] + H+ [cytosol] + Phosphate [cytosol]. D-alanyl-D-alanine (DalaDala) transport via ABC system (periplasm), encoded by (sapB and dppD and WP_010671643.1 and WP_010671644.1 and WP_039390428.1) or (WP_010245003.1 and WP_069025304.1 and WP_069025305.1 and WP_069026265.1 and WP_069026597.1) or (WP_010245003.1 and WP_069025305.1 and WP_069025760.1 and WP_069026265.1 and WP_069026597.1) or (dppD and WP_010671643.1 and WP_010671644.1 and WP_031594058.1 and WP_039390428.1).
- L-Alanine [periplasm] + H+ [periplasm] => L-Alanine [cytosol] + H+ [cytosol]. L-alanine transport in via proton symport (periplasm), encoded by WP_069026040.1.
- Allantoin [periplasm] + H+ [periplasm] <=> Allantoin [cytosol] + H+ [cytosol]. Allantoin transport in via proton symport (periplasm), encoded by WP_064704536.1.
- Phosphoenolpyruvate [cytosol] + Arbutin [periplasm] => Arbutin 6-phosphate [cytosol] + Pyruvate [cytosol]. Arbutin transport via PEP:Pyr PTS (periplasm), encoded by (WP_003848857.1 and ptsH and WP_069026749.1) or (WP_003848857.1 and ptsH and WP_069026819.1) or (WP_003848857.1 and ptsH and WP_069026820.1).
- L-Asparagine [periplasm] + H+ [periplasm] <=> L-Asparagine [cytosol] + H+ [cytosol]. L-asparagine reversible transport via proton symport (periplasm), encoded by WP_010671357.1.
- Arsenite [cytosol] + ATP [cytosol] + H2O [cytosol] => ADP [cytosol] + H+ [cytosol] + Phosphate [cytosol] + Arsenite [periplasm]. Arsenite efflux via ATP hydrolysis (periplasm) (EC 3.6.3.16), encoded by WP_069026688.1.
- H+ [periplasm] + Arsenate [periplasm] <=> Arsenate [cytosol] + H+ [cytosol]. Arsenate reversible transport via symport (periplasm), no gene assigned.
- ATP [cytosol] + H2O [cytosol] + L-Aspartate [periplasm] => ADP [cytosol] + L-Aspartate [cytosol] + H+ [cytosol] + Phosphate [cytosol]. L-aspartate transport via ABC system (periplasm) (EC 3.6.3.21), encoded by (I6L77_RS15955 and I6L77_RS15960 and gltK and I6L77_RS15970) or (I6L77_RS04755 and WP_031592703.1 and WP_031592705.1 and WP_069025438.1).
- L-Aspartate [periplasm] + 2 H+ [periplasm] => L-Aspartate [cytosol] + 2 H+ [cytosol]. Aspartate transport via proton symport (2 H) (periplasm), encoded by I6L77_RS02105.
- L-Aspartate [periplasm] + 3 H+ [periplasm] => L-Aspartate [cytosol] + 3 H+ [cytosol]. L-asparate transport via proton symport (3 H) (periplasm), encoded by WP_031591989.1.
- L-Aspartate [periplasm] + H+ [periplasm] => L-Aspartate [cytosol] + H+ [cytosol]. L-aspartate transport in via proton symport (periplasm), encoded by WP_069025641.1.
- Beta-Alanine [periplasm] + H+ [periplasm] => Beta-Alanine [cytosol] + H+ [cytosol]. Beta-alanine transport in via proton symport (periplasm), encoded by WP_069026040.1.
- ATP [cytosol] + H2O [cytosol] + Butanesulfonate [periplasm] => ADP [cytosol] + Butanesulfonate [cytosol] + H+ [cytosol] + Phosphate [cytosol]. Butanesulfonate transport via ABC system (periplasm), encoded by (tauC and tauA and WP_039388921.1) or (tauC and WP_039388921.1 and WP_069026824.1) or (ssuC and WP_069026025.1 and WP_069026026.1).
- Butyrate (n-C4:0) [periplasm] + H+ [periplasm] <=> Butyrate (n-C4:0) [cytosol] + H+ [cytosol]. Butyrate transport via proton symport, reversible (periplasm), no gene assigned.
- H+ [periplasm] + Benzoate [periplasm] => H+ [cytosol] + Benzoate [cytosol]. Benzoate transport in via proton symport (periplasm), encoded by I6L77_RS03680.
- ATP [cytosol] + H2O [cytosol] + Calcium [periplasm] => ADP [cytosol] + Calcium [cytosol] + H+ [cytosol] + Phosphate [cytosol]. Calcium transport via ABC system (periplasm) (EC 3.6.3.8), encoded by WP_069026890.1.
- ATP [cytosol] + H2O [cytosol] + Cys-Gly [periplasm] => ADP [cytosol] + Cys-Gly [cytosol] + H+ [cytosol] + Phosphate [cytosol]. L-Cysteinylglycine (Cys-Gly) transport via ABC system (periplasm), encoded by (sapB and dppD and WP_010671643.1 and WP_010671644.1 and WP_039390428.1) or (dppD and WP_010671643.1 and WP_010671644.1 and WP_031594058.1 and WP_039390428.1).
- ATP [cytosol] + H2O [cytosol] + Choline [periplasm] => ADP [cytosol] + Choline [cytosol] + H+ [cytosol] + Phosphate [cytosol]. Choline transport via ABC system (periplasm), encoded by (osmW and WP_031592380.1 and WP_039388672.1) or (WP_031592380.1 and WP_039388672.1 and WP_069026298.1) or (WP_010254263.1 and WP_069025974.1 and WP_069025975.1 and WP_069025976.1).
- Choline [periplasm] + H+ [periplasm] => Choline [cytosol] + H+ [cytosol]. Choline transport via proton symport (periplasm), encoded by WP_031591398.1 or WP_039388859.1.
- Phosphoenolpyruvate [cytosol] + N,N'-diacetylchitobiose [periplasm] => Diacetylchitobiose-6-phosphate [cytosol] + Pyruvate [cytosol]. Chitobiose transport via PEP:Pyr PTS (periplasm), encoded by WP_003848857.1.
- Citrate [periplasm] + H+ [periplasm] => Citrate [cytosol] + H+ [cytosol]. CITt kt, encoded by WP_031593743.1 or WP_069026307.1.
- CO2 [periplasm] <=> CO2 [cytosol]. CO2 transporter via diffusion (periplasm), spontaneous (no gene).
- ATP [cytosol] + H2O [cytosol] + L-Carnitine [periplasm] => ADP [cytosol] + L-Carnitine [cytosol] + H+ [cytosol] + Phosphate [cytosol]. L-carnitine transport via ABC system (periplasm), encoded by (osmW and WP_031592380.1 and WP_039388672.1) or (WP_031592380.1 and WP_039388672.1 and WP_069026298.1) or (WP_031594472.1 and WP_069025307.1 and WP_069025308.1).
- L-Carnitine [periplasm] + H+ [periplasm] <=> L-Carnitine [cytosol] + H+ [cytosol]. L-carnitine outward transport (H+ antiport), encoded by WP_031594158.1 or WP_069025811.1.
- ATP [cytosol] + H2O [cytosol] + D-Carnitine [periplasm] => ADP [cytosol] + D-Carnitine [cytosol] + H+ [cytosol] + Phosphate [cytosol]. D-carnitine transport via ABC system (periplasm), encoded by WP_031594472.1 and WP_069025307.1 and WP_069025308.1.
- D-Carnitine [periplasm] + H+ [periplasm] <=> D-Carnitine [cytosol] + H+ [cytosol]. D-carnitine outward transport (H+ antiport), encoded by WP_031594158.1 or WP_069025811.1.
- ATP [cytosol] + H2O [cytosol] + Crotonobetaine [periplasm] => ADP [cytosol] + Crotonobetaine [cytosol] + H+ [cytosol] + Phosphate [cytosol]. Crotonobetaine transport via ABC system (periplasm), encoded by WP_031594472.1 and WP_069025307.1 and WP_069025308.1.
- Crotonobetaine [periplasm] + H+ [periplasm] <=> Crotonobetaine [cytosol] + H+ [cytosol]. Cronobetaine outward transport (H+ antiport), encoded by WP_031594158.1 or WP_069025811.1.
- Cyanate [periplasm] + H+ [periplasm] => Cyanate [cytosol] + H+ [cytosol]. Cyanate transport via proton symport (periplasm), encoded by WP_033771037.1.
- ATP [cytosol] + H2O [cytosol] + D-Cysteine [periplasm] => ADP [cytosol] + D-Cysteine [cytosol] + H+ [cytosol] + Phosphate [cytosol]. D-cysteine uptake via ABC system (periplasm), no gene assigned.
- Cytidine [periplasm] + H+ [periplasm] <=> Cytidine [cytosol] + H+ [cytosol]. Cytidine transport in via proton symport (periplasm), encoded by I6L77_RS07870.
- Deoxyadenosine [periplasm] + H+ [periplasm] => Deoxyadenosine [cytosol] + H+ [cytosol]. Deoxyadenosine transport in via proton symport (periplasm), encoded by I6L77_RS07870.
- D-Alanine [periplasm] + H+ [periplasm] => D-Alanine [cytosol] + H+ [cytosol]. D-alanine transport in via proton symport (periplasm), encoded by WP_069026040.1.
- Deoxycytidine [periplasm] + H+ [periplasm] => Deoxycytidine [cytosol] + H+ [cytosol]. Deoxycytidine transport in via proton symport (periplasm), encoded by I6L77_RS07870.
- 2-Dehydro-3-deoxy-D-gluconate [periplasm] + H+ [periplasm] <=> 2-Dehydro-3-deoxy-D-gluconate [cytosol] + H+ [cytosol]. 2-dehydro-3-deoxy-D-gluconate transport via proton symport, reversible (periplasm), encoded by WP_031591580.1.
- Dihydroxyacetone [periplasm] <=> Dihydroxyacetone [cytosol]. Dihydroxyacetone transport via facilitated diffusion (periplasm), no gene assigned.
- H+ [periplasm] + D-Lactate [periplasm] <=> H+ [cytosol] + D-Lactate [cytosol]. D-lactate transport via proton symport (periplasm), encoded by WP_069025208.1 or WP_069025868.1.
- H+ [periplasm] + Deoxyribose [periplasm] <=> H+ [cytosol] + Deoxyribose [cytosol]. Deoxy D ribose transport via proton symport periplasm, encoded by WP_022625375.1.
- H+ [periplasm] + D-Serine [periplasm] => H+ [cytosol] + D-Serine [cytosol]. D-serine transport in via proton symport (periplasm), encoded by WP_069026040.1.
- Deoxyuridine [periplasm] + H+ [periplasm] => Deoxyuridine [cytosol] + H+ [cytosol]. Deoxyuridine transport in via proton symport (periplasm), encoded by I6L77_RS07870.
- H+ [periplasm] + 1-deoxy-D-xylulose [periplasm] => 1-deoxy-D-xylulose [cytosol] + H+ [cytosol]. 1-deoxy-d-xyluose transport, no gene assigned.
- ATP [cytosol] + H2O [cytosol] + Ethanesulfonate [periplasm] => ADP [cytosol] + Ethanesulfonate [cytosol] + H+ [cytosol] + Phosphate [cytosol]. Ethanesulfonate transport via ABC system (periplasm), encoded by (ssuC and WP_069026025.1 and WP_069026026.1) or (ssuC and WP_069026025.1 and WP_069027113.1).
- Ethanol [periplasm] <=> Ethanol [cytosol]. Ethanol reversible transport via diffusion (periplasm), spontaneous (no gene).
- 2 Phosphate [cytosol] + D-Fructose 6-phosphate [periplasm] => D-Fructose 6-phosphate [cytosol] + 2 Phosphate [periplasm]. Fructose-6-phosphate transport via phosphate antiport (periplasm), encoded by WP_031593256.1.
- Formaldehyde [periplasm] <=> Formaldehyde [cytosol]. Formaldehyde transport via diffusion (periplasm), spontaneous (no gene).
- GTP [cytosol] + H2O [cytosol] + Fe2+ [periplasm] => Fe2+ [cytosol] + GDP [cytosol] + H+ [cytosol] + Phosphate [cytosol]. Iron (II) transport via ABC system (GTP) (periplasm), encoded by ychF.
- GTP [cytosol] + H2O [cytosol] + Fe3+ [periplasm] => Fe3+ [cytosol] + GDP [cytosol] + H+ [cytosol] + Phosphate [cytosol]. Iron (III) transport via ABC system (GTP) (periplasm), encoded by ychF.
- ATP [cytosol] + Enterochelin [cytosol] + H2O [cytosol] => ADP [cytosol] + H+ [cytosol] + Phosphate [cytosol] + Enterochelin [periplasm]. Enterochelin transport2 via ABC system periplasm, encoded by WP_069025778.1.
- Enterochelin [cytosol] + H+ [periplasm] => H+ [cytosol] + Enterochelin [periplasm]. Enterochelin transport (secretion), encoded by WP_069026566.1.
- Formamide [cytosol] <=> Formamide [periplasm]. Formamide transport, no gene assigned.
- Fructoselysine [periplasm] + H+ [periplasm] => Fructoselysine [cytosol] + H+ [cytosol]. Fructoselysine transport via proton symport (periplasm), encoded by WP_069026806.1.
- Phosphoenolpyruvate [cytosol] + D-Fructose [periplasm] => D-Fructose 6-phosphate [cytosol] + Pyruvate [cytosol]. Fructose transport via PEP:Pyr PTS (f6p generating) (periplasm), encoded by (ptsH and WP_010670765.1 and WP_031591381.1 and WP_039391002.1) or (WP_003848857.1 and ptsH and WP_010670765.1 and WP_031591381.1 and WP_039391002.1).
- Phosphoenolpyruvate [cytosol] + D-Fructose [periplasm] => D-Fructose 1-phosphate [cytosol] + Pyruvate [cytosol]. D-fructose transport via PEP:Pyr PTS (periplasm), encoded by (ptsH and WP_069025200.1 and WP_069025201.1) or (WP_003848857.1 and ptsH and WP_069025200.1 and WP_069025201.1).
- D-Fructuronate [periplasm] + H+ [periplasm] <=> D-Fructuronate [cytosol] + H+ [cytosol]. D-fructuronate transport via proton symport, reversible (periplasm), encoded by WP_069025220.1.
- L-Fucose [periplasm] + H+ [periplasm] <=> L-Fucose [cytosol] + H+ [cytosol]. L-fucose transport via proton symport (periplasm), no gene assigned.
- Fumarate [periplasm] + 2 H+ [periplasm] => Fumarate [cytosol] + 2 H+ [cytosol]. Fumarate transport via proton symport (2 H) (periplasm), encoded by I6L77_RS02105.
- Succinate [cytosol] + Fumarate [periplasm] <=> Fumarate [cytosol] + Succinate [periplasm]. Succinate:fumarate antiporter (periplasm), encoded by WP_031591989.1.
- 2 H+ [periplasm] + Succinate [periplasm] => 2 H+ [cytosol] + Succinate [cytosol]. Succinate transport via proton symport (2 H) (periplasm), encoded by I6L77_RS02105.
- Succinate [cytosol] + L-tartrate [periplasm] <=> L-tartrate [cytosol] + Succinate [periplasm]. Tartrate/succinate antiporter (periplasm), encoded by WP_069026707.1.
- 3 H+ [periplasm] + Succinate [periplasm] => 3 H+ [cytosol] + Succinate [cytosol]. Succintate transport via proton symport (3 H) (periplasm), encoded by WP_031591989.1.
- Fumarate [periplasm] + 3 H+ [periplasm] => Fumarate [cytosol] + 3 H+ [cytosol]. Fumarate transport via proton symport (3 H) (periplasm), encoded by WP_031591989.1.
- ATP [cytosol] + H2O [cytosol] + Sn-Glycero-3-phosphocholine [periplasm] => ADP [cytosol] + Sn-Glycero-3-phosphocholine [cytosol] + H+ [cytosol] + Phosphate [cytosol]. Sn-glycerol-3-phosphocholine transport via ABC system (periplasm), encoded by WP_031592695.1 and WP_031592696.1 and WP_031592699.1 and WP_039387961.1.
- ATP [cytosol] + H2O [cytosol] + Sn-Glycero-3-phosphoethanolamine [periplasm] => ADP [cytosol] + Sn-Glycero-3-phosphoethanolamine [cytosol] + H+ [cytosol] + Phosphate [cytosol]. Sn-glycerol-3-phosphoethanolamine transport via ABC system (periplasm), encoded by WP_031592695.1 and WP_031592696.1 and WP_031592699.1 and WP_039387961.1.
- ATP [cytosol] + H2O [cytosol] + Glycerophosphoglycerol [periplasm] => ADP [cytosol] + Glycerophosphoglycerol [cytosol] + H+ [cytosol] + Phosphate [cytosol]. Sn-glycerol-3-phosphoglycerol transport via ABC system (periplasm), encoded by WP_031592695.1 and WP_031592696.1 and WP_031592699.1 and WP_039387961.1.
- ATP [cytosol] + H2O [cytosol] + Sn-Glycero-3-phospho-1-inositol [periplasm] => ADP [cytosol] + Sn-Glycero-3-phospho-1-inositol [cytosol] + H+ [cytosol] + Phosphate [cytosol]. Sn-glycerol-3-phosphoethanolamine transport via ABC system (periplasm), encoded by WP_031592695.1 and WP_031592696.1 and WP_031592699.1 and WP_039387961.1.
- ATP [cytosol] + H2O [cytosol] + Glycerophosphoserine [periplasm] => ADP [cytosol] + Glycerophosphoserine [cytosol] + H+ [cytosol] + Phosphate [cytosol]. Sn-glycerol-3-phosphoserine transport via ABC system (periplasm), encoded by WP_031592695.1 and WP_031592696.1 and WP_031592699.1 and WP_039387961.1.
- 2 Phosphate [cytosol] + D-Glucose 6-phosphate [periplasm] => D-Glucose 6-phosphate [cytosol] + 2 Phosphate [periplasm]. Glucose-6-phosphate transport via phosphate antiport (periplasm), encoded by WP_031593256.1.
- ATP [cytosol] + H2O [cytosol] + D-Galactose [periplasm] => ADP [cytosol] + D-Galactose [cytosol] + H+ [cytosol] + Phosphate [cytosol]. D-galactose transport via ABC system (periplasm) (EC 3.6.3.17), encoded by (mglC and mglA and mglB) or (I6L77_RS12485 and WP_010245380.1 and WP_010670080.1 and WP_031591461.1).
- L-Galactonate [periplasm] + H+ [periplasm] => L-Galactonate [cytosol] + H+ [cytosol]. L-galactonate transport via proton symport (periplasm), encoded by WP_069025496.1.
- D-Galactarate [periplasm] + H+ [periplasm] <=> D-Galactarate [cytosol] + H+ [cytosol]. D-galactarte transport via proton symport, reversible (periplasm), encoded by I6L77_RS06535 or WP_010253452.1.
- D-Galactose [periplasm] + H+ [periplasm] => D-Galactose [cytosol] + H+ [cytosol]. D-galactose transport in via proton symport (periplasm), encoded by WP_033772546.1.
- Phosphoenolpyruvate [cytosol] + Galactitol [periplasm] => Galactitol 1-phosphate [cytosol] + Pyruvate [cytosol]. Galactitol transport via PEP:Pyr PTS (periplasm), no gene assigned.
- D-Galacturonate [periplasm] + H+ [periplasm] <=> D-Galacturonate [cytosol] + H+ [cytosol]. D-galacturonate transport via proton symport, reversible (periplasm), encoded by WP_069025413.1.
- 2 Phosphate [cytosol] + D-Glucosamine 6-phosphate [periplasm] => D-Glucosamine 6-phosphate [cytosol] + 2 Phosphate [periplasm]. D-Glucosamine 6-phosphate transport via phosphate antiport (periplasm), encoded by WP_031593256.1.
- Phosphoenolpyruvate [cytosol] + D-Glucosamine [periplasm] => D-Glucosamine 6-phosphate [cytosol] + Pyruvate [cytosol]. D-glucosamine transport via PEP:Pyr PTS (periplasm), encoded by (ptsH and WP_010670765.1 and WP_031591381.1 and WP_039391002.1) or (WP_003848857.1 and ptsH and WP_010670765.1 and WP_031591381.1 and WP_039391002.1).
- ATP [cytosol] + H2O [cytosol] + D-Glucose [periplasm] => ADP [cytosol] + D-Glucose [cytosol] + H+ [cytosol] + Phosphate [cytosol]. D-glucose transport via ABC system (periplasm) (EC 3.6.3.17), encoded by mglC and mglA and mglB.
- D-Gluconate [periplasm] + H+ [periplasm] <=> D-Gluconate [cytosol] + H+ [cytosol]. D-gluconate transport via proton symport, reversible (periplasm), encoded by WP_031592692.1 or WP_069025161.1 or WP_069025220.1.
- Phosphoenolpyruvate [cytosol] + D-Glucose [periplasm] => D-Glucose 6-phosphate [cytosol] + Pyruvate [cytosol]. D-glucose transport via PEP:Pyr PTS (periplasm), encoded by (ptsH and crr) or (ptsH and crr and ptsG) or (WP_003848857.1 and ptsH and crr and ptsG) or (WP_003848857.1 and ptsH and crr and WP_069026193.1) or (ptsH and WP_010670765.1 and WP_031591381.1 and WP_039391002.1) or (WP_003848857.1 and ptsH and WP_010670765.1 and WP_031591381.1 and WP_039391002.1).
- D-Glucarate [periplasm] + H+ [periplasm] <=> D-Glucarate [cytosol] + H+ [cytosol]. D-glucarate transport via proton symport, reversible (periplasm), encoded by I6L77_RS06535 or WP_010253452.1.
- D-Glucose [periplasm] + H+ [periplasm] => D-Glucose [cytosol] + H+ [cytosol]. D-glucose transport in via proton symport (periplasm), encoded by WP_033772546.1.
- D-Glucuronate [periplasm] + H+ [periplasm] <=> D-Glucuronate [cytosol] + H+ [cytosol]. D-glucuronate transport via proton symport, reversible (periplasm), encoded by WP_031591580.1 or WP_069025413.1.
- ATP [cytosol] + H2O [cytosol] + L-Glutamine [periplasm] => ADP [cytosol] + L-Glutamine [cytosol] + H+ [cytosol] + Phosphate [cytosol]. L-glutamine transport via ABC system (periplasm) (EC 3.6.3.21), encoded by (WP_064704641.1 and WP_069025937.1) or (glnQ and glnH and WP_022625976.1).
- ATP [cytosol] + H2O [cytosol] + L-Glutamate [periplasm] => ADP [cytosol] + L-Glutamate [cytosol] + H+ [cytosol] + Phosphate [cytosol]. L-glutamate transport via ABC system (periplasm) (EC 3.6.3.21), encoded by (I6L77_RS15955 and I6L77_RS15960 and gltK and I6L77_RS15970) or (I6L77_RS04755 and WP_031592703.1 and WP_031592705.1 and WP_069025438.1).
- L-Glutamate [periplasm] + H+ [periplasm] <=> L-Glutamate [cytosol] + H+ [cytosol]. L-glutamate transport via proton symport, reversible (periplasm), encoded by WP_069025641.1.
- D-Glyceraldehyde [periplasm] <=> D-Glyceraldehyde [cytosol]. Glyceraldehyde facilitated diffusion (periplasm), encoded by I6L77_RS03235.
- ATP [cytosol] + H2O [cytosol] + Glycine betaine [periplasm] => ADP [cytosol] + Glycine betaine [cytosol] + H+ [cytosol] + Phosphate [cytosol]. Glycine betaine transport via ABC system (periplasm), encoded by (osmW and WP_031592380.1 and WP_039388672.1) or (WP_031592380.1 and WP_039388672.1 and WP_069026298.1) or (WP_010254263.1 and WP_069025974.1 and WP_069025975.1 and WP_069025976.1).
- Glycine betaine [periplasm] + H+ [periplasm] => Glycine betaine [cytosol] + H+ [cytosol]. Glycine betaine transport via proton symport (periplasm), encoded by WP_031594158.1.
- ATP [cytosol] + H2O [cytosol] + Glycerol 2-phosphate [periplasm] => ADP [cytosol] + Glycerol 2-phosphate [cytosol] + H+ [cytosol] + Phosphate [cytosol]. Sn-Glycerol 2-phosphate transport via ABC system (periplasm), encoded by WP_031592695.1 and WP_031592696.1 and WP_031592699.1 and WP_039387961.1.
- ATP [cytosol] + H2O [cytosol] + Glycerol 3-phosphate [periplasm] => ADP [cytosol] + Glycerol 3-phosphate [cytosol] + H+ [cytosol] + Phosphate [cytosol]. Sn-Glycerol 3-phosphate transport via ABC system (periplasm) (EC 3.6.3.20), encoded by WP_031592695.1 and WP_031592696.1 and WP_031592699.1 and WP_039387961.1.
- Phosphate [cytosol] + Glycerol 3-phosphate [periplasm] => Glycerol 3-phosphate [cytosol] + Phosphate [periplasm]. Glycerol-3-phosphate : phosphate antiporter (periplasm), encoded by WP_010257284.1.
- (R)-Glycerate [periplasm] + H+ [periplasm] <=> (R)-Glycerate [cytosol] + H+ [cytosol]. D-glycerate transport via proton symport, reversible (periplasm), encoded by I6L77_RS06535 or WP_010253452.1.
- Glycolate [periplasm] + H+ [periplasm] <=> Glycolate [cytosol] + H+ [cytosol]. Glycolate transport via proton symport, reversible (periplasm), encoded by WP_069025208.1 or WP_069025868.1.
- Glycolate [periplasm] + Sodium [periplasm] => Glycolate [cytosol] + Sodium [cytosol]. Glycolate transport via sodium symport (periplasm), encoded by I6L77_RS01230.
- Glycerol [cytosol] <=> Glycerol [periplasm]. Glycerol transport via channel (periplasm), encoded by I6L77_RS03235 (can also be spontaneous).
- Glycine [periplasm] + H+ [periplasm] => Glycine [cytosol] + H+ [cytosol]. Glycine transport in via proton symport (periplasm), encoded by WP_069026040.1.
- Guanine [periplasm] + H+ [periplasm] => Guanine [cytosol] + H+ [cytosol]. Guanine transport in via proton symport (periplasm), encoded by WP_069025536.1.
- H2O [periplasm] <=> H2O [cytosol]. H2O transport via diffusion (periplasm), encoded by WP_069025632.1 (can also be spontaneous).
- Hydrogen sulfide [cytosol] => Hydrogen sulfide [periplasm]. H2s transport (periplasm), spontaneous (no gene).
- H2 [periplasm] <=> H2 [cytosol]. Hydrogen transport diffusion (periplasm), spontaneous (no gene).
- 3-hydroxycinnamic acid [periplasm] + H+ [periplasm] <=> 3-hydroxycinnamic acid [cytosol] + H+ [cytosol]. 3-hydroxycinnamic acid transport via proton symport, reversible (periplasm), no gene assigned.
- H+ [periplasm] + Hexanoate (n-C6:0) [periplasm] <=> H+ [cytosol] + Hexanoate (n-C6:0) [cytosol]. Hexanoate transport via proton symport, reversible (periplasm), no gene assigned.
- ATP [cytosol] + H2O [cytosol] + L-Histidine [periplasm] => ADP [cytosol] + H+ [cytosol] + L-Histidine [cytosol] + Phosphate [cytosol]. L-histidine transport via ABC system (periplasm) (EC 3.6.3.21), encoded by (WP_064704641.1 and WP_069025937.1) or (argT and I6L77_RS08225 and I6L77_RS08230 and WP_064703765.1) or (I6L77_RS04755 and WP_031592703.1 and WP_031592705.1 and WP_069025438.1).
- H+ [periplasm] + L-Histidine [periplasm] <=> H+ [cytosol] + L-Histidine [cytosol]. L-histidine reversible transport via proton symport (periplasm), encoded by aroP.

Subsystem: Transport, Inner Membrane